Alternate Carbon, Levulinate Metabolism in an organism or community that the file does not name
Subsystem of SRR9219826.asm1 (Gibbons-Lab/2021_microbiome_course_data), a genome-scale metabolic model of an organism or community that the file does not name. It holds 7 reactions and 1 gene.
The model file names no subsystems; reactions are grouped by the subsystem or pathway that their identifiers have in BiGG, VMH, KEGG or MetaCyc, so a group may be only a fragment of its pathway.

reaction | equation | compartment | EC | gene rule | PMID
Levulinate CoA ligase | 4 Oxopentanoate + ATP + CoA → 4 Oxopentanoyl CoA + AMP + Diphosphate | cytosol | - | - | -
4 Oxopentanoyl CoA 4 dehydrogenase (NAD) | 4 Oxopentanoyl CoA + H+ + NADH → 4 Hydroxypentanoyl CoA + NAD+ | cytosol | - | k141_39_182 | -
4 Hydroxypentanoyl CoA kinase | 4 Hydroxypentanoyl CoA + ATP → 4 Phosphooxypentanoyl CoA + ADP + H+ | cytosol | - | - | -
4 (Phosphooxy pentanoyl CoA mutase | 4 Phosphooxypentanoyl CoA → 3 Pentenoyl CoA + Phosphate | cytosol | - | - | -
4 (Phosphooxy pentanoyl CoA mutase | 3 Pentenoyl CoA ⇌ 2 Pentenoyl CoA | cytosol | - | - | -
4 (Phosphooxy pentanoyl CoA mutase | 2 Pentenoyl CoA + H2O → 3-Hydroxypentoyl-CoA | cytosol | - | - | -
4 Oxopentanoyl CoA 4 dehydrogenase (NADP) | 4 Oxopentanoyl CoA + H+ + NADPH → 4 Hydroxypentanoyl CoA + NADP+ | cytosol | - | k141_39_182 | -